One subsystem of output_orthofinder_from_creinhardtii (svooss/iSO1949_N_oceanica-GEM), a genome-scale metabolic model of Chlamydomonas reinhardtii: 5 reactions and 7 genes.

- Propanoyl-CoA + FAD <-> FADH2 + Propenoyl-CoA in the mitochondria. Propanoyl-CoA:(acceptor) 2,3-oxidoreductase (EC 1.3.8.7), encoded by Cre11.g467350.t1.2 or Cre16.g675850.t1.2.
- 1,3-Diaminopropane + O2 + H2O -> beta-Aminopropion aldehyde + Ammonium + Hydrogen peroxide in the chloroplast. primary-amine oxidase, encoded by Cre01.g000650.t1.1 or Cre09.g402515.t1.1.
- beta-Aminopropion aldehyde + NAD+ + H2O -> beta-Alanine + NADH + 2 H+ in the chloroplast. 3-aminopropanal:NAD+ oxidoreductase, encoded by Cre12.g500150.t1.1.
- ATP + (R)-Pantoate + beta-Alanine -> AMP + Diphosphate + (R)-Pantothenate + 2 H+ in the cytosol. pantoate---beta-alanine ligase (EC 6.3.2.1), encoded by Cre02.g090150.t1.2.
- beta-Alanine + L-Histidine + ATP -> L-Carnosine + ADP + Phosphate + H+ in the cytosol. L-histidine:beta-alanine ligase (ADP-forming), encoded by Cre13.g582800.t1.2.

Subsystem: beta-Alanine metabolism